Spodoptera littoralis pheromone biosynthesis in Lachnobacterium bovis C6A12
Subsystem of Lachnobacterium_bovis_C6A12_[LacbovC6A12_FD]-draft (thh32/MiMiC2), a genome-scale metabolic model of Lachnobacterium bovis C6A12. It holds 35 reactions and 3 genes.

reaction | equation | compartment | EC | gene rule | PMID
3-Hydroxypropionyl-CoA hydro-lyase | 3-Hydroxypropanoyl-CoA <-> H2O + Acrylyl-CoA | cytosol | 4.2.1.17 | scaffold00008_20719_19877 and scaffold00012_92589_93359 | -
myristoyl-CoA:acetylCoA C-myristoyltransferase | Acetyl-CoA + Myristoyl-CoA <-> CoA + 3-Oxopalmitoyl-CoA | cytosol | 2.3.1.16 | scaffold00008_22032_20848 | -
(S)-3-Hydroxyhexadecanoyl-CoA:NAD+ oxidoreductase | NAD + (S)-3-Hydroxyhexadecanoyl-CoA <-> H+ + NADH + 3-Oxopalmitoyl-CoA | cytosol | 1.1.1.35 | scaffold00008_20719_19877 | -
3-Hydroxyisopentyl-CoA hydro-lyase | 3-Hydroxyisovaleryl-CoA <-> H2O + H+ + Dimethylacryloyl-CoA | cytosol | 4.2.1.17 | scaffold00008_20719_19877 and scaffold00012_92589_93359 | -
(S)-3-Hydroxydodecanoyl-CoA hydro-lyase | (S)-3-Hydroxydodecanoyl-CoA <-> H2O + (2E)-Dodecenoyl-CoA | cytosol | 4.2.1.17 | scaffold00008_20719_19877 and scaffold00012_92589_93359 | -
(2S,3S)-3-Hydroxy-2-methylbutanoyl-CoA hydro-liase | 2-methyl-3-hydroxy-butyryl-CoA <-> H2O + Tiglyl-CoA | cytosol | 4.2.1.17 | scaffold00008_20719_19877 and scaffold00012_92589_93359 | -
Enoyl-CoA-hydratase-1 | H2O + H+ + Tiglyl-CoA <-> 3-Hydroxy-2-methyl-butyryl-CoA | cytosol | 4.2.1.17 | scaffold00008_20719_19877 and scaffold00012_92589_93359 | -
(S)-3-Hydroxyisobutyryl-CoA hydro-lyase | H2O + Methacrylyl-CoA <-> (S)-3-Hydroxyisobutyryl-CoA | cytosol | 4.2.1.17 | scaffold00008_20719_19877 and scaffold00012_92589_93359 | -
(S)-3-Hydroxyhexadecanoyl-CoA hydro-lyase | (S)-3-Hydroxyhexadecanoyl-CoA <-> H2O + (2E)-Hexadecenoyl-CoA | cytosol | 4.2.1.17 | scaffold00008_20719_19877 and scaffold00012_92589_93359 | -
(S)-3-Hydroxydodecanoyl-CoA:NAD+ oxidoreductase | NAD + (S)-3-Hydroxydodecanoyl-CoA <-> H+ + NADH + 3-Oxododecanoyl-CoA | cytosol | 1.1.1.35 | scaffold00008_20719_19877 | -
(S)-Hydroxydecanoyl-CoA:NAD+ oxidoreductase | NAD + (S)-Hydroxydecanoyl-CoA <-> H+ + NADH + 3-Oxodecanoyl-CoA | cytosol | 1.1.1.35 | scaffold00008_20719_19877 | -
(S)-Hydroxydecanoyl-CoA hydro-lyase | (S)-Hydroxydecanoyl-CoA <-> H2O + (2E)-Decenoyl-CoA | cytosol | 4.2.1.17 | scaffold00008_20719_19877 and scaffold00012_92589_93359 | -
(S)-Hydroxyoctanoyl-CoA:NAD+ oxidoreductase | NAD + (S)-Hydroxyoctanoyl-CoA <-> H+ + NADH + 3-Oxooctanoyl-CoA | cytosol | 1.1.1.35 | scaffold00008_20719_19877 | -
(S)-Hydroxyoctanoyl-CoA hydro-lyase | (S)-Hydroxyoctanoyl-CoA <-> H2O + (2E)-Octenoyl-CoA | cytosol | 4.2.1.17 | scaffold00008_20719_19877 and scaffold00012_92589_93359 | -
(S)-Hydroxyhexanoyl-CoA:NAD+ oxidoreductase | NAD + (S)-Hydroxyhexanoyl-CoA <-> H+ + NADH + 3-Oxohexanoyl-CoA | cytosol | 1.1.1.35 | scaffold00008_20719_19877 | -
(S)-Hydroxyhexanoyl-CoA hydro-lyase | (S)-Hydroxyhexanoyl-CoA <-> H2O + (2E)-Hexenoyl-CoA | cytosol | 4.2.1.17 | scaffold00008_20719_19877 and scaffold00012_92589_93359 | -
cis-2-Methyl-5-isopropylhexa-2,5-dienoyl-CoA hydro-lyase | H2O + cis-2-Methyl-5-isopropylhexa-2,5-dienoyl-CoA <-> 3-Hydroxy-2,6-dimethyl-5-methylene-heptanoyl-CoA | cytosol | 4.2.1.17 | scaffold00008_20719_19877 and scaffold00012_92589_93359 | -
trans-2-Methyl-5-isopropylhexa-2,5-dienoyl-CoA hydro-lyase | H2O + trans-2-Methyl-5-isopropylhexa-2,5-dienoyl-CoA <-> 3-Hydroxy-2,6-dimethyl-5-methylene-heptanoyl-CoA | cytosol | 4.2.1.17 | scaffold00008_20719_19877 and scaffold00012_92589_93359 | -
(3S)-3-hydroxyacyl-CoA hydro-lyase | H2O + 5-Carboxy-2-pentenoyl-CoA <-> H+ + (3S)-3-Hydroxyadipyl-CoA | cytosol | 4.2.1.17 | scaffold00008_20719_19877 and scaffold00012_92589_93359 | -
(3S)-3-Hydroxyacyl-CoA:NAD+ oxidoreductase | NAD + (S)-3-Hydroxyacyl-CoA <-> H+ + NADH + 3-Oxoacyl-CoA | cytosol | 1.1.1.35 | scaffold00008_20719_19877 | -
(3S)-3-Hydroxyacyl-CoA hydro-lyase | (S)-3-Hydroxyacyl-CoA <-> H2O + trans-2-Enoyl-CoA | cytosol | 4.2.1.17 | scaffold00008_20719_19877 and scaffold00012_92589_93359 | -
(3R)-3-Hydroxyacyl-CoA hydro-lyase | (R)-3-Hydroxyacyl-CoA <-> H2O + cis-2,3-Dehydroacyl-CoA | cytosol | 4.2.1.17 | scaffold00008_20719_19877 and scaffold00012_92589_93359 | -
(S)-3-Hydroxytetradecanoyl-CoA:NAD+ oxidoreductase | H+ + NADH + 3-Oxotetradecanoyl-CoA -> NAD + (S)-3-Hydroxytetradecanoyl-CoA | cytosol | 1.1.1.35 | scaffold00008_20719_19877 | -
(S)-3-Hydroxytetradecanoyl-CoA hydro-lyase | (S)-3-Hydroxytetradecanoyl-CoA <-> H2O + (2E)-Tetradecenoyl-CoA | cytosol | 4.2.1.17 | scaffold00008_20719_19877 and scaffold00012_92589_93359 | -
rxn07679 | 3-Hydroxy-OPC8-CoA <-> H2O + trans-2-Enoyl-OPC8-CoA | cytosol | 4.2.1.17 | scaffold00008_20719_19877 and scaffold00012_92589_93359 | -
rxn07680 | NAD + 3-Hydroxy-OPC8-CoA <-> H+ + NADH + 3-Oxo-OPC8-CoA | cytosol | 1.1.1.35 | scaffold00008_20719_19877 | -
rxn07683 | 3-Hydroxy-OPC6-CoA <-> H2O + trans-2-Enoyl-OPC6-CoA | cytosol | 4.2.1.17 | scaffold00008_20719_19877 and scaffold00012_92589_93359 | -
rxn07684 | NAD + 3-Hydroxy-OPC6-CoA <-> H+ + NADH + 3-Oxo-OPC6-CoA | cytosol | 1.1.1.35 | scaffold00008_20719_19877 | -
rxn07687 | 3-Hydroxy-OPC4-CoA <-> H2O + trans-2-Enoyl-OPC4-CoA | cytosol | 4.2.1.17 | scaffold00008_20719_19877 and scaffold00012_92589_93359 | -
rxn07688 | NAD + 3-Hydroxy-OPC4-CoA <-> H+ + NADH + 3-Oxo-OPC4-CoA | cytosol | 1.1.1.35 | scaffold00008_20719_19877 | -
rxn07726 | NAD + (6Z,9Z,12Z,15Z,18Z,21Z)-3-Hydroxytetracosahexa-6,9,12,15,18,21- enoyl-CoA <-> H+ + NADH + (6Z,9Z,12Z,15Z,18Z,21Z)-3-Oxotetracosahexa-6,9,12,15,18,21-enoyl-CoA | cytosol | 1.1.1.35, 1.1.1.211 | scaffold00008_20719_19877 | -
rxn07742 | NAD + (6Z,9Z,12Z,15Z,18Z)-3-Hydroxytetracosapenta-6,9,12,15,18-enoyl-CoA <-> H+ + NADH + (6Z,9Z,12Z,15Z,18Z)-3-Oxotetracosapenta-6,9,12,15,18-enoyl-CoA | cytosol | 1.1.1.35, 1.1.1.211 | scaffold00008_20719_19877 | -
3-hydroxy-5-methylhex-4-enoyl-CoA hydro-lyase | H2O + (2E)-5-Methylhexa-2,4-dienoyl-CoA <-> 3-Hydroxy-5-methylhex-4-enoyl-CoA | cytosol | 4.2.1.17 | scaffold00008_20719_19877 and scaffold00012_92589_93359 | -
3-hydroxyacyl-CoA dehydratase (3-hydroxyoctadecanoyl-CoA) | (S)-3-Hydroxyoctadecanoyl-CoA <-> H2O + (2E)-Octadecenoyl-CoA | cytosol | 4.2.1.17 | scaffold00008_20719_19877 and scaffold00012_92589_93359 | -
Enoyl-CoA hydratase | H2O + H+ + Methacrylyl-CoA <-> 3-Hydroxyisobutyryl-CoA | cytosol | 4.2.1.17 | scaffold00008_20719_19877 and scaffold00012_92589_93359 | -